De Novo Triacylglycerol Biosynthesis TG(19:0/i-22:0/10:0) (SMP0033543, PW034445)

Organism: Homo sapiens
Category: Metabolic

Summary:
A triglyceride (TG, triacylglycerol, TAG, or triacylglyceride) is an ester derived from glycerol and three fatty acids. Triglycerides are the main constituents of body fat in humans and other animals, as well as vegetable fat. They are also present in the blood to enable the bidirectional transference of adipose fat and blood glucose from the liver, and are a major component of human skin oils. (Wikipedia) De novo biosynthesis of triglycerides is also known as the phosphatidic acid pathway, and it is mainly associated with the liver and adipose tissue. All membrane-localized enzymes are coloured dark green in the image. First, dihydroxyacetone phosphate (or glycerone phosphate) from glycolysis is used by the cytosolic enzyme glycerol-3-phosphate dehydrogenase [NAD(+)] to synthesize sn-glycerol 3-phosphate. Second, the mitochondrial outer membrane enzyme glycerol-3-phosphate acyltransferase esterifies an acyl-group to the sn-1 position of sn-glycerol 3-phosphate to form 1-acyl-sn-glycerol 3-phosphate (lysophosphatidic acid or LPA). The next three steps are localized to the endoplasmic reticulum membrane. The enzyme 1-acyl-sn-glycerol-3-phosphate acyltransferase converts LPA into phosphatidic acid (1,2-diacyl-sn-glycerol 3-phosphate) by esterifying an acyl-group to the sn-2 position of the glycerol backbone. Next, magnesium-dependent phosphatidate phosphatase catalyzes the conversion of phosphatidic acid into diacylglycerol. Last, the enzyme diacylglycerol O-acyltransferase synthesizes triacylglycerol from diacylglycerol and a fatty acyl-CoA.

Steps:
1. NADH + Dihydroxyacetone phosphate + Hydrogen Ion => NAD + Glycerol 3-phosphate; catalysed by Glycerol-3-phosphate dehydrogenase [NAD(+)], cytoplasmic (GPD1)
2. Nonadecanoyl-CoA + Glycerol 3-phosphate => Coenzyme A + LPA(19:0/0:0); catalysed by Glycerol-3-phosphate acyltransferase 1, mitochondrial (GPAM)
3. Isodocosanoyl-CoA + LPA(19:0/0:0) => Coenzyme A + PA(19:0/i-22:0); catalysed by 1-acyl-sn-glycerol-3-phosphate acyltransferase alpha (AGPAT1)
4. PA(19:0/i-22:0) + Water => DG(19:0/i-22:0/0:0) + Phosphate; catalysed by Phosphatidate phosphatase LPIN1 (LPIN1)
5. DG(19:0/i-22:0/0:0) + Decanoyl-CoA => Coenzyme A + TG(19:0/i-22:0/10:0); catalysed by Diacylglycerol O-acyltransferase 1 (DGAT1)

Linked pathways:
Glycolysis via Dihydroxyacetone phosphate

Proteins:
Glycerol-3-phosphate acyltransferase 1, mitochondrial (GPAM, Q9HCL2); Glycerol-3-phosphate dehydrogenase [NAD(+)], cytoplasmic (GPD1, P21695); 1-acyl-sn-glycerol-3-phosphate acyltransferase alpha (AGPAT1, Q99943); Diacylglycerol O-acyltransferase 1 (DGAT1, O75907); Phosphatidate phosphatase LPIN1 (LPIN1, Q14693)

Metabolites:
Coenzyme A; DG(19:0/i-22:0/0:0); Decanoyl-CoA; Dihydroxyacetone phosphate; Glycerol 3-phosphate; Hydrogen Ion; Isodocosanoyl-CoA; LPA(19:0/0:0); NAD; NADH; Nonadecanoyl-CoA; PA(19:0/i-22:0); Phosphate; TG(19:0/i-22:0/10:0); Water

References:
PMID 18238778, PMID 21873652, PMID 16214399, PMID 8944226, PMID 24549054, PMID 7772607, PMID 14702039, PMID 17974005